One subsystem of GCF_009874145.1 (pascalaldo/bigg_models_data), a genome-scale metabolic model of an organism or community that the file does not name: 11 reactions and 13 genes.
The model file names no subsystems; reactions are grouped by the subsystem or pathway that their identifiers have in BiGG, VMH, KEGG or MetaCyc, so a group may be only a fragment of its pathway.

1. Allantoate amidinohydrolase  reversible, EC 3.5.3.4
   Allantoate + H2O <-> (-)-Ureidoglycolate + Urea  (cytosol)

2. Phosphoribosylpyrophosphate synthetase, EC 2.7.6.1
   ATP + Alpha-D-Ribose 5-phosphate <-> AMP + H+ + 5-Phospho-alpha-D-ribose 1-diphosphate  (cytosol)
   Genes: CLOINNGCF_009874145_13905

3. ATP phosphoribosyltransferase, EC 2.4.2.17
   ATP + 5-Phospho-alpha-D-ribose 1-diphosphate -> Diphosphate + 1-(5-Phosphoribosyl)-ATP  (cytosol)
   Genes: CLOINNGCF_009874145_03130

4. Phosphoribosyl-ATP pyrophosphatase, EC 3.6.1.31
   H2O + 1-(5-Phosphoribosyl)-ATP -> H+ + Diphosphate + 1-(5-Phosphoribosyl)-AMP  (cytosol)
   Genes: CLOINNGCF_009874145_03170

5. Phosphoribosyl-AMP cyclohydrolase, EC 3.5.4.19
   H2O + 1-(5-Phosphoribosyl)-AMP -> 1-(5-Phosphoribosyl)-5-[(5-phosphoribosylamino)methylideneamino]imidazole-4-carboxamide  (cytosol)
   Genes: CLOINNGCF_009874145_03165 or CLOINNGCF_009874145_03170

6. 1-(5-phosphoribosyl)-5-[(5-phosphoribosylamino)methylideneamino)imidazole-4-carboxamide isomerase, EC 5.3.1.16
   1-(5-Phosphoribosyl)-5-[(5-phosphoribosylamino)methylideneamino]imidazole-4-carboxamide <-> 5-[(5-phospho-1-deoxyribulos-1-ylamino)methylideneamino]-1-(5-phosphoribosyl)imidazole-4-carboxamide  (cytosol)
   Genes: CLOINNGCF_009874145_03155

7. Imidazole-glycerol-3-phosphate synthase, EC 2.4.2.-, 4.1.3.-
   L-Glutamine + 5-[(5-phospho-1-deoxyribulos-1-ylamino)methylideneamino]-1-(5-phosphoribosyl)imidazole-4-carboxamide -> 5-Amino-1-(5-Phospho-D-ribosyl)imidazole-4-carboxamide + D-erythro-1-(Imidazol-4-yl)glycerol 3-phosphate + L-Glutamate + H+  (cytosol)
   Genes: CLOINNGCF_009874145_03150 or CLOINNGCF_009874145_03160 or (CLOINNGCF_009874145_03150 and CLOINNGCF_009874145_03160)

8. Imidazoleglycerol-phosphate dehydratase, EC 4.2.1.19
   D-erythro-1-(Imidazol-4-yl)glycerol 3-phosphate -> H2O + 3-(Imidazol-4-yl)-2-oxopropyl phosphate  (cytosol)
   Genes: CLOINNGCF_009874145_03145

9. Histidinol-phosphate transaminase, EC 2.6.1.9
   L-Glutamate + 3-(Imidazol-4-yl)-2-oxopropyl phosphate -> 2-Oxoglutarate + L-Histidinol phosphate  (cytosol)
   Genes: CLOINNGCF_009874145_03140

10. Histidinol-phosphatase, EC 3.1.3.15
   H2O + L-Histidinol phosphate -> L-Histidinol + Phosphate  (cytosol)
   Genes: CLOINNGCF_009874145_03145 or CLOINNGCF_009874145_07240 or CLOINNGCF_009874145_21245 or CLOINNGCF_009874145_21545

11. Histidinol dehydrogenase, EC 1.1.1.23
   H2O + L-Histidinol + 2 NAD+ -> 3 H+ + L-Histidine + 2 NADH  (cytosol)
   Genes: CLOINNGCF_009874145_03135

Genes: CLOINNGCF_009874145_03130, CLOINNGCF_009874145_03135, CLOINNGCF_009874145_03145, CLOINNGCF_009874145_07240, CLOINNGCF_009874145_21245, CLOINNGCF_009874145_21545, CLOINNGCF_009874145_03140, CLOINNGCF_009874145_03150, CLOINNGCF_009874145_03160, CLOINNGCF_009874145_03165, CLOINNGCF_009874145_03170, CLOINNGCF_009874145_03155, CLOINNGCF_009874145_13905

Subsystem: Histidine metabolism